38323.36 (emmamglass/PATHGENN): Glycerophospholipid metabolism
Organism: Bartonella henselae
13 reactions and 10 genes.
The model file names no subsystems; reactions are grouped by the subsystem or pathway that their identifiers have in BiGG, VMH, KEGG or MetaCyc, so a group may be only a fragment of its pathway.
Identifiers like bhe:BH05210 are KEGG genes, often of other species, which seem to stand in for this genome's matching genes.

1. Phsophatidyl-L-serine carboxy-lyase, EC 4.1.1.65
   H+ + ps_BS <-> Phosphatidylethanolamine + CO2  (cytosol)
   Genes: bhe:BH05210

2. Phosphatidylethanolamine phosphatidohydrolase, EC 3.1.4.4
   H2O + Phosphatidylethanolamine <-> H+ + Aminoethanol + 1,2-diacyl-sn-glycerol 3-phosphate  (cytosol)
   Genes: pve:UC34_13150

3. Ethanolamine Ammonia-Lyase (Acetaldehyde-Forming), EC 4.3.1.7
   Aminoethanol -> NH3 + Acetaldehyde  (cytosol)
   Genes: dor:Desor_1644

4. CTP:phosphatidate cytidyltransferase, EC 2.7.7.41
   1,2-diacyl-sn-glycerol 3-phosphate + CTP <-> PPi + CDP-diacylglycerol  (cytosol)
   Genes: bhe:BH06260

5. Cdp-Diacylglycerol:Phosphatidylglycerol 3-Phosphatidyltransferase, EC 2.7.8.-
   Phosphatidylglycerol + CDP-diacylglycerol <-> Cardiolipin + CMP + H+  (cytosol)
   Genes: bhe:BH05540

6. cardiolipin synthase, EC 2.7.8.-
   2 Phosphatidylglycerol <-> Glycerol + Cardiolipin  (cytosol)
   Genes: samy:DB32_003546

7. CDP-diacylglycerol:choline O-phosphatidyltransferase, EC 2.7.8.24
   Choline + CDP-diacylglycerol <-> Lecithin + CMP + H+  (cytosol)
   Genes: bhn:PRJBM_00839

8. Phosphatidylcholine phosphatidohydrolase, EC 3.1.4.4
   H2O + Lecithin <-> H+ + Choline + 1,2-diacyl-sn-glycerol 3-phosphate  (cytosol)
   Genes: pve:UC34_13150

9. Glycerophosphodiester phosphodiesterase (Glycerophosphoethanolamine), EC 3.1.4.2, 3.1.4.46
   Glycerophosphoethanolamine + H2O -> H+ + Glycerol-3-phosphate + Aminoethanol  (cytosol)
   Genes: bhn:PRJBM_00195

10. 1.1.1.8-RXN, EC 1.1.1.94
   Glycerol-3-phosphate + NAD <-> NADH + H+ + Glycerone-phosphate  (cytosol)
   Genes: bhe:BH01260

11. Glycerol-3-Phosphate Dehydrogenase (Nad(P)+)-(Nadp), EC 1.1.1.94
   NADP + Glycerol-3-phosphate <-> NADPH + H+ + Glycerone-phosphate  (cytosol)
   Genes: bhe:BH01260

12. RXN-6841, EC 1.1.5.3, 1.1.99.5
   FAD + Glycerol-3-phosphate <-> Glycerone-phosphate + FADH2  (cytosol)
   Genes: bhn:PRJBM_00789

13. Sn-Glycero-3-Phosphocholine Glycerophosphohydrolase, EC 3.1.4.2, 3.1.4.46
   Glycerophosphocholine + H2O -> H+ + Glycerol-3-phosphate + Choline  (cytosol)
   Genes: bhn:PRJBM_00195